AGORA2 Acinetobacter baumannii Naval 82: Fructose and mannose metabolism
Organism: Acinetobacter baumannii Naval 82
3 reactions and 4 genes.

reaction | equation | compartment | EC | gene rule | PMID
FBA2: D-Fructose 1-Phosphate D-Glyceraldehyde-3-Phosphate-Lyase | D-Fructose 1-phosphate <=> Dihydroxyacetone phosphate + D-Glyceraldehyde | cytosol | 4.1.2.13 | ACINNAV82_RS15365 | -
PMANM: Phosphomannomutase | D-Mannose 1-phosphate <=> D-Mannose 6-phosphate | cytosol | 5.4.2.8 | ACINNAV82_RS08500 or ACINNAV82_RS14650 | -
MAN6PI: Mannose-6-Phosphate Isomerase | D-Mannose 6-phosphate <=> D-Fructose 6-phosphate | cytosol | 5.3.1.8 | ACINNAV82_RS05395 | -